Lysine degradation - Streptococcus sp. KHUD_010
KEGG pathway stkh00310
Organism: Streptococcus sp. KHUD_010 (Prokaryotes > Bacteria > Bacilli > Streptococcus)
Projected from a reference pathway through KEGG orthologs, so not all of it need apply to this organism.
Only part of this genome's gene assignments is listed here.
Class: Metabolism > Amino acid metabolism

## Reactions
* Enzyme N6-(dihydrolipoyl)lysine => Enzyme N6-(lipoyl)lysine. Enzyme N6-(dihydrolipoyl)lysine + NAD+ <=> Enzyme N6-(lipoyl)lysine + NADH + H+ (R07618, EC 1.8.1.4). Catalysed by dihydrolipoyl dehydrogenase: lpdA (ABKA15_04250).
